Terpenoid backbone biosynthesis in Gardnerella vaginalis
Subsystem of 2702.488 (emmamglass/bacterialvaginosis_interactions), a genome-scale metabolic model of Gardnerella vaginalis. It holds 9 reactions and 6 genes.
The model file names no subsystems; reactions are grouped by the subsystem or pathway that their identifiers have in BiGG, VMH, KEGG or MetaCyc, so a group may be only a fragment of its pathway.
Gene identifiers with a prefix, such as gvh:HMPREF9231_0431, appear to be sequence matches in KEGG and can belong to other species.

1. Hydroxymethylglutaryl-Coa Reductase, EC 1.1.1.88
   2 NAD + CoA + Mevalonic acid ⇌ 2 NADH + HMG-CoA + 2 H+  (cytosol)
   Genes: gvh:HMPREF9231_0431

2. (E)-4-hydroxy-3-methylbut-2-en-1-yl diphosphate reductase, EC 1.17.1.2
   1-Hydroxy-2-methyl-2-butenyl 4-diphosphate + NADH + H+ → DMAPP + H2O + NAD  (cytosol)
   Genes: tfr:BR63_04245

3. Isopentenylpyrophosphate Isomerase, EC 5.3.3.2
   Isopentenyldiphosphate ⇌ DMAPP  (cytosol)
   Genes: gvg:HMPREF0421_21151

4. (2E,6E)-farnesyl diphosphate synthetase, EC 2.5.1.1
   Isopentenyldiphosphate + DMAPP → PPi + H+ + Geranyldiphosphate  (cytosol)
   Genes: gvg:HMPREF0421_20604

5. (2E,6E)-farnesyl diphosphate synthase, EC 2.5.1.10
   Geranyldiphosphate + Isopentenyldiphosphate → Farnesyldiphosphate + PPi + H+  (cytosol)
   Genes: gvg:HMPREF0421_20604

6. Trans,Trans-Farnesyl-Diphosphate:Isopentenyl-Diphosphate Farnesyltranstransferase, EC 2.5.1.29
   Isopentenyldiphosphate + Farnesyldiphosphate → Geranylgeranyl diphosphate + PPi + H+  (cytosol)
   Genes: gvg:HMPREF0421_20604

7. (E)-4-hydroxy-3-methylbut-2-en-1-yl diphosphate reductase, EC 1.17.1.2
   NADPH + H+ + 1-Hydroxy-2-methyl-2-butenyl 4-diphosphate → Isopentenyldiphosphate + H2O + NADP  (cytosol)
   Genes: tfr:BR63_04245

8. Di-Trans,Poly-Cis-Decaprenyl-Diphosphate:Isopentenyl-Diphosphate, EC 2.5.1.31
   trans,trans,cis-Geranylgeranyl diphosphate + 7 Isopentenyldiphosphate → 7 PPi + 7 H+ + Bactoprenyl diphosphate  (cytosol)
   Genes: gvg:HMPREF0421_20508

9. Atp:(R)-5-Diphosphomevalonate Carboxy-Lyase (Adding Atp; Isopentenyl-Diphosphate-Forming), EC 4.1.1.33
   5-diphosphomevalonate + ATP → Isopentenyldiphosphate + ADP + Phosphate + CO2  (cytosol)
   Genes: gvg:HMPREF0421_21152

Genes: gvh:HMPREF9231_0431, tfr:BR63_04245, gvg:HMPREF0421_21152, gvg:HMPREF0421_21151, gvg:HMPREF0421_20508, gvg:HMPREF0421_20604